# Chlorocyclohexane and chlorobenzene degradation - Alteromonas sp. RW2A1
KEGG pathway altr00361
Organism: Alteromonas sp. RW2A1 (Prokaryotes > Bacteria > other Gammaproteobacteria > Alteromonas)
Derived from the reference map by orthology, which does not show that the pathway is active here.
Class: Metabolism > Xenobiotics biodegradation and metabolism

[Reactions]
* 1,3,4,6-Tetrachloro-1,4-cyclohexadiene => 2,4,5-Trichloro-2,5-cyclohexadiene-1-ol. 1,3,4,6-Tetrachloro-1,4-cyclohexadiene + H2O <=> 2,4,5-Trichloro-2,5-cyclohexadiene-1-ol + Hydrochloric acid (R05369, EC 3.8.1.5). Catalysed by haloalkane dehalogenase: BM528_10780.
* 2,4,5-Trichloro-2,5-cyclohexadiene-1-ol => 2,5-Dichloro-2,5-cyclohexadiene-1,4-diol. 2,4,5-Trichloro-2,5-cyclohexadiene-1-ol + H2O <=> 2,5-Dichloro-2,5-cyclohexadiene-1,4-diol + Hydrochloric acid (R05370, EC 3.8.1.5). Catalysed by haloalkane dehalogenase: BM528_10780.
* 2,5-Dichloro-carboxymethylenebut-2-en-4-olide => 2,5-Dichloro-4-oxohex-2-enedioate. 2,5-Dichloro-carboxymethylenebut-2-en-4-olide + H2O <=> 2,5-Dichloro-4-oxohex-2-enedioate (R06835, EC 3.1.1.45). Catalysed by carboxymethylenebutenolidase: BM528_13310.
* Chloroacetic acid => Glycolate. Chloroacetic acid + H2O <=> Glycolate + Hydrochloric acid (R05287, EC 3.8.1.2). Catalysed by 2-haloacid dehalogenase: BM528_01280.
* cis-2-Chloro-4-carboxymethylenebut-2-en-1,4-olide => 2-Chloromaleylacetate. cis-2-Chloro-4-carboxymethylenebut-2-en-1,4-olide + H2O <=> 2-Chloromaleylacetate (R05511, EC 3.1.1.45). Catalysed by carboxymethylenebutenolidase: BM528_13310.
* trans-4-Carboxymethylenebut-2-en-4-olide => 2-Maleylacetate. trans-4-Carboxymethylenebut-2-en-4-olide + H2O <=> 2-Maleylacetate (R06838, EC 3.1.1.45). Catalysed by carboxymethylenebutenolidase: BM528_13310.
* cis-4-Carboxymethylenebut-2-en-4-olide => 2-Maleylacetate. cis-4-Carboxymethylenebut-2-en-4-olide + H2O <=> 2-Maleylacetate (R03893, EC 3.1.1.45). Catalysed by carboxymethylenebutenolidase: BM528_13310.
* Protoanemonin => cis-Acetylacrylate. Protoanemonin + H2O <=> cis-Acetylacrylate (R05510, EC 3.1.1.45). Catalysed by carboxymethylenebutenolidase: BM528_13310.
* beta-1,2,3,4,5,6-Hexachlorocyclohexane => beta-2,3,4,5,6-Pentachlorocyclohexanol. beta-1,2,3,4,5,6-Hexachlorocyclohexane + H2O <=> beta-2,3,4,5,6-Pentachlorocyclohexanol + Hydrochloric acid (R07669, EC 3.8.1.5). Catalysed by haloalkane dehalogenase: BM528_10780.
* beta-2,3,4,5,6-Pentachlorocyclohexanol => beta-2,3,5,6-Tetrachloro-1,4-cyclohexanediol. beta-2,3,4,5,6-Pentachlorocyclohexanol + H2O <=> beta-2,3,5,6-Tetrachloro-1,4-cyclohexanediol + Hydrochloric acid (R07670, EC 3.8.1.5). Catalysed by haloalkane dehalogenase: BM528_10780.
* 2,3,5-Trichlorodienelactone => 2,3,5-Trichloromaleylacetate. 2,3,5-Trichlorodienelactone + H2O <=> 2,3,5-Trichloromaleylacetate (R09136, EC 3.1.1.45). Catalysed by carboxymethylenebutenolidase: BM528_13310.
